A KEGG organism pathway
Organism: Flammeovirga sp. MY04 (Prokaryotes > Bacteria > Bacteroidota > Flammeovirga)
Genes are placed on KEGG's reference pathway by orthology. The organism may not use every step.

Reaction sequence 1
1) Pyruvate => (S)-2-Acetolactate. (S)-2-Acetolactate + CO2 <=> 2 Pyruvate (R00226, EC 2.2.1.6). Catalysed by acetolactate synthase I/II/III large subunit: ilvB (MY04_0109); acetolactate synthase I/III small subunit: ilvN (MY04_0110).
2) (S)-2-Acetolactate <=> 3-Hydroxy-3-methyl-2-oxobutanoic acid (R05071, EC 1.1.1.86). Catalysed by ketol-acid reductoisomerase: ilvC (MY04_1373).
3) 3-Hydroxy-3-methyl-2-oxobutanoic acid => (R)-2,3-Dihydroxy-3-methylbutanoate. (R)-2,3-Dihydroxy-3-methylbutanoate + NADP+ <=> 3-Hydroxy-3-methyl-2-oxobutanoic acid + NADPH + H+ (R04440, EC 1.1.1.86). Catalysed by ketol-acid reductoisomerase: ilvC.
- Alternative to steps 2-3: (S)-2-Acetolactate => (R)-2,3-Dihydroxy-3-methylbutanoate. (R)-2,3-Dihydroxy-3-methylbutanoate + NADP+ <=> (S)-2-Acetolactate + NADPH + H+ (R04439, EC 1.1.1.86). Catalysed by ketol-acid reductoisomerase: ilvC.
4) (R)-2,3-Dihydroxy-3-methylbutanoate => 3-Methyl-2-oxobutanoic acid. (R)-2,3-Dihydroxy-3-methylbutanoate <=> 3-Methyl-2-oxobutanoic acid + H2O (R04441, EC 4.2.1.9). Catalysed by dihydroxy-acid dehydratase: ilvD (MY04_0108).
5) 3-Methyl-2-oxobutanoic acid <=> L-Valine. L-Valine + 2-Oxoglutarate <=> 3-Methyl-2-oxobutanoic acid + L-Glutamate (R01214, EC 2.6.1.42). Catalysed by branched-chain amino acid aminotransferase: ilvE (MY04_0107), MY04_3759.
6) New starting compound: 2-Oxobutanoate => (S)-2-Aceto-2-hydroxybutanoate. Pyruvate + 2-Oxobutanoate <=> (S)-2-Aceto-2-hydroxybutanoate + CO2 (R08648, EC 2.2.1.6). Catalysed by acetolactate synthase I/II/III large subunit: ilvB; acetolactate synthase I/III small subunit: ilvN.
7) (S)-2-Aceto-2-hydroxybutanoate <=> (R)-3-Hydroxy-3-methyl-2-oxopentanoate (R05069, EC 1.1.1.86). Catalysed by ketol-acid reductoisomerase: ilvC.
8) (R)-3-Hydroxy-3-methyl-2-oxopentanoate => (R)-2,3-Dihydroxy-3-methylpentanoate. (R)-2,3-Dihydroxy-3-methylpentanoate + NADP+ <=> (R)-3-Hydroxy-3-methyl-2-oxopentanoate + NADPH + H+ (R05068, EC 1.1.1.86). Catalysed by ketol-acid reductoisomerase: ilvC.
9) (R)-2,3-Dihydroxy-3-methylpentanoate => (S)-3-Methyl-2-oxopentanoic acid. (R)-2,3-Dihydroxy-3-methylpentanoate <=> (S)-3-Methyl-2-oxopentanoic acid + H2O (R05070, EC 4.2.1.9). Catalysed by dihydroxy-acid dehydratase: ilvD.
10) (S)-3-Methyl-2-oxopentanoic acid <=> L-Isoleucine. L-Isoleucine + 2-Oxoglutarate <=> (S)-3-Methyl-2-oxopentanoic acid + L-Glutamate (R02199, EC 2.6.1.42). Catalysed by branched-chain amino acid aminotransferase: ilvE, MY04_3759.

Reaction sequence 2
1) Oxaloacetate + Acetyl-CoA => Citrate. Citrate + CoA <=> Acetyl-CoA + H2O + Oxaloacetate (R00351, EC 2.3.3.1). Catalysed by citrate synthase: MY04_1155.
2) Citrate => Isocitrate. Citrate <=> cis-Aconitate + H2O (R01325, EC 4.2.1.3). Catalysed by aconitate hydratase 2 / 2-methylisocitrate dehydratase: MY04_4893. Then: Isocitrate <=> cis-Aconitate + H2O (R01900, EC 4.2.1.3). Catalysed by aconitate hydratase 2 / 2-methylisocitrate dehydratase: MY04_4893. Alternatively: Citrate <=> Isocitrate (R01324, EC 4.2.1.3). Catalysed by aconitate hydratase 2 / 2-methylisocitrate dehydratase: MY04_4893.
3) Isocitrate => 2-Oxoglutarate. Isocitrate + NADP+ <=> Oxalosuccinate + NADPH + H+ (R01899, EC 1.1.1.42). Catalysed by isocitrate dehydrogenase: MY04_0177. Then: Oxalosuccinate <=> 2-Oxoglutarate + CO2 (R00268, EC 1.1.1.42). Catalysed by isocitrate dehydrogenase: MY04_0177. Alternatively: Isocitrate + NADP+ <=> 2-Oxoglutarate + CO2 + NADPH + H+ (R00267, EC 1.1.1.42). Catalysed by isocitrate dehydrogenase: MY04_0177.

Reaction sequence 3
1) 3-Methyl-2-oxobutanoic acid + Acetyl-CoA => alpha-Isopropylmalate. alpha-Isopropylmalate + CoA <=> Acetyl-CoA + 3-Methyl-2-oxobutanoic acid + H2O (R01213, EC 2.3.3.13). Catalysed by 2-isopropylmalate synthase: MY04_3890.
2) alpha-Isopropylmalate => (2R,3S)-3-Isopropylmalate. alpha-Isopropylmalate <=> 2-Isopropylmaleate + H2O (R03968, EC 4.2.1.33). Catalysed by 3-isopropylmalate/(R)-2-methylmalate dehydratase large subunit: leuC (MY04_3027); 3-isopropylmalate/(R)-2-methylmalate dehydratase small subunit: leuD (MY04_3028). Then: (2R,3S)-3-Isopropylmalate <=> 2-Isopropylmaleate + H2O (R04001, EC 4.2.1.33). Catalysed by 3-isopropylmalate/(R)-2-methylmalate dehydratase large subunit: leuC; 3-isopropylmalate/(R)-2-methylmalate dehydratase small subunit: leuD.
3) (2R,3S)-3-Isopropylmalate => 4-Methyl-2-oxopentanoate. (2R,3S)-3-Isopropylmalate + NAD+ <=> (2S)-2-Isopropyl-3-oxosuccinate + NADH + H+ (R04426, EC 1.1.1.85). Catalysed by 3-isopropylmalate dehydrogenase: leuB (MY04_3029). Then: 4-Methyl-2-oxopentanoate + CO2 <=> (2S)-2-Isopropyl-3-oxosuccinate (R01652). Non-enzymatic.

Reaction sequence 4
1) Pyruvate + Thiamin diphosphate => 2-(alpha-Hydroxyethyl)thiamine diphosphate. Pyruvate + Thiamin diphosphate <=> 2-(alpha-Hydroxyethyl)thiamine diphosphate + CO2 (R00014, EC 1.2.4.1, 2.2.1.6). Catalysed by pyruvate dehydrogenase E1 component subunit alpha: pdhA (MY04_3290); pyruvate dehydrogenase E1 component subunit beta: MY04_3773; acetolactate synthase I/II/III large subunit: ilvB; acetolactate synthase I/III small subunit: ilvN.
2) 2-(alpha-Hydroxyethyl)thiamine diphosphate + Enzyme N6-(lipoyl)lysine <=> [Dihydrolipoyllysine-residue acetyltransferase] S-acetyldihydrolipoyllysine + Thiamin diphosphate (R03270, EC 1.2.4.1). Catalysed by pyruvate dehydrogenase E1 component subunit alpha: pdhA; pyruvate dehydrogenase E1 component subunit beta: MY04_3773.
3) [Dihydrolipoyllysine-residue acetyltransferase] S-acetyldihydrolipoyllysine => Acetyl-CoA + Enzyme N6-(dihydrolipoyl)lysine. Acetyl-CoA + Enzyme N6-(dihydrolipoyl)lysine <=> CoA + [Dihydrolipoyllysine-residue acetyltransferase] S-acetyldihydrolipoyllysine (R02569, EC 2.3.1.12). Catalysed by pyruvate dehydrogenase E2 component (dihydrolipoyllysine-residue acetyltransferase): MY04_0148.
- Alternative to steps 1-3: Pyruvate => Acetyl-CoA. Pyruvate + CoA + NAD+ <=> Acetyl-CoA + CO2 + NADH + H+ (R00209, EC 1.2.1.104). Catalysed by pyruvate dehydrogenase E1 component subunit alpha: pdhA; pyruvate dehydrogenase E1 component subunit beta: MY04_3773; dihydrolipoyl dehydrogenase: lpdA (MY04_1442), lpdA (MY04_3478); pyruvate dehydrogenase E2 component (dihydrolipoyllysine-residue acetyltransferase): MY04_0148. Alternatively: 2 Reduced ferredoxin + Acetyl-CoA + CO2 + 2 H+ <=> 2 Oxidized ferredoxin + Pyruvate + CoA (R01196, EC 1.2.7.1). Catalysed by pyruvate-ferredoxin/flavodoxin oxidoreductase: MY04_4907. Alternatively: Pyruvate + CoA + Oxidized flavodoxin <=> Acetyl-CoA + CO2 + Reduced flavodoxin (R10866, EC 1.2.8.1). Catalysed by pyruvate-ferredoxin/flavodoxin oxidoreductase: MY04_4907.
4) Enzyme N6-(dihydrolipoyl)lysine => Enzyme N6-(lipoyl)lysine. Enzyme N6-(dihydrolipoyl)lysine + NAD+ <=> Enzyme N6-(lipoyl)lysine + NADH + H+ (R07618, EC 1.8.1.4). Catalysed by dihydrolipoyl dehydrogenase: lpdA.

Reaction sequence 5 (genes listed for only part of it)
1) L-Glutamate => N-Acetyl-L-glutamate. Reaction R00259. No gene is listed for this step.
2) N-Acetyl-L-glutamate => N-Acetyl-L-glutamate 5-phosphate. ATP + N-Acetyl-L-glutamate <=> ADP + N-Acetyl-L-glutamate 5-phosphate (R02649, EC 2.7.2.8). Catalysed by acetylglutamate kinase: argB (MY04_2039).
3) N-Acetyl-L-glutamate 5-phosphate => N-Acetyl-L-glutamate 5-semialdehyde. N-Acetyl-L-glutamate 5-semialdehyde + Orthophosphate + NADP+ <=> N-Acetyl-L-glutamate 5-phosphate + NADPH + H+ (R03443, EC 1.2.1.38). Catalysed by N-acetyl-gamma-glutamyl-phosphate reductase: MY04_2042.
4) N-Acetyl-L-glutamate 5-semialdehyde => N-Acetylornithine. N-Acetylornithine + 2-Oxoglutarate <=> N-Acetyl-L-glutamate 5-semialdehyde + L-Glutamate (R02283, EC 2.6.1.11). Catalysed by acetylornithine/N-succinyldiaminopimelate aminotransferase: MY04_2041.
5) N-Acetylornithine => L-Ornithine. N-Acetylornithine + H2O <=> Acetate + L-Ornithine (R00669, EC 3.5.1.16). Catalysed by acetylornithine deacetylase: MY04_2038.

Reaction sequence 6 (genes listed for only part of it)
1) Pyruvate => (R)-2-Methylmalate. Reaction R07399. No gene is listed for this step.
2) (R)-2-Methylmalate => 2-Methylmaleate. (R)-2-Methylmalate <=> 2-Methylmaleate + H2O (R03896, EC 4.2.1.35). Catalysed by 3-isopropylmalate/(R)-2-methylmalate dehydratase large subunit: leuC; 3-isopropylmalate/(R)-2-methylmalate dehydratase small subunit: leuD.
3) 2-Methylmaleate => D-erythro-3-Methylmalate. 2-Methylmaleate + H2O <=> D-erythro-3-Methylmalate (R03898, EC 4.2.1.35). Catalysed by 3-isopropylmalate/(R)-2-methylmalate dehydratase large subunit: leuC; 3-isopropylmalate/(R)-2-methylmalate dehydratase small subunit: leuD.
4) D-erythro-3-Methylmalate => 2-Oxobutanoate. 2-Oxobutanoate + CO2 + NADH + H+ <=> D-erythro-3-Methylmalate + NAD+ (R00994, EC 1.1.1.85). Catalysed by 3-isopropylmalate dehydrogenase: leuB.

Further reactions
- L-Aspartate => 4-Phospho-L-aspartate. ATP + L-Aspartate <=> ADP + 4-Phospho-L-aspartate (R00480, EC 2.7.2.4). Catalysed by aspartate kinase: MY04_1290, MY04_1311.
- 4-Phospho-L-aspartate => L-Aspartate 4-semialdehyde. L-Aspartate 4-semialdehyde + Orthophosphate + NADP+ <=> 4-Phospho-L-aspartate + NADPH + H+ (R02291, EC 1.2.1.11). Catalysed by aspartate-semialdehyde dehydrogenase: MY04_2617.
- Links 2-Oxoglutarate + L-Phenylalanine and L-Glutamate + Phenylpyruvate. L-Phenylalanine + 2-Oxoglutarate <=> Phenylpyruvate + L-Glutamate (R00694, EC 2.6.1.1). Catalysed by aspartate aminotransferase: MY04_3616.
- Links 2-Oxoglutarate + L-Tyrosine and L-Glutamate + 3-(4-Hydroxyphenyl)pyruvate. L-Tyrosine + 2-Oxoglutarate <=> 3-(4-Hydroxyphenyl)pyruvate + L-Glutamate (R00734, EC 2.6.1.1). Catalysed by aspartate aminotransferase: MY04_3616.
- 2-Oxoglutarate => Succinyl-CoA. 2-Oxoglutarate + CoA + NAD+ <=> Succinyl-CoA + CO2 + NADH + H+ (R08549, EC 1.2.1.105). Catalysed by 2-oxoglutarate dehydrogenase E1 component: MY04_1445; dihydrolipoyl dehydrogenase: lpdA; 2-oxoglutarate dehydrogenase E2 component (dihydrolipoamide succinyltransferase): odhB (MY04_1443), MY04_2598.
- 2-Oxoadipate => Glutaryl-CoA. 2-Oxoadipate + CoA + NAD+ <=> Glutaryl-CoA + CO2 + NADH + H+ (R01933, EC 1.2.1.-). Catalysed by dihydrolipoyl dehydrogenase: lpdA; 2-oxoglutarate dehydrogenase E2 component (dihydrolipoamide succinyltransferase): odhB, MY04_2598.
- 3-Methyl-2-oxobutanoic acid => 2-Methylpropanoyl-CoA. 3-Methyl-2-oxobutanoic acid + CoA + NAD+ <=> 2-Methylpropanoyl-CoA + CO2 + NADH + H+ (R01210, EC 1.2.1.25). Catalysed by dihydrolipoyl dehydrogenase: lpdA.
- 2-Oxobutanoate <=> (S)-2-Aminobutanoate. (S)-2-Aminobutanoate + 2-Oxoglutarate <=> 2-Oxobutanoate + L-Glutamate (R10991, EC 2.6.1.42). Catalysed by branched-chain amino acid aminotransferase: ilvE, MY04_3759.
- (S)-3-Methyl-2-oxopentanoic acid => (S)-2-Methylbutanoyl-CoA. (S)-3-Methyl-2-oxopentanoic acid + CoA + NAD+ <=> (S)-2-Methylbutanoyl-CoA + CO2 + NADH + H+ (R03171, EC 1.2.1.25). Catalysed by dihydrolipoyl dehydrogenase: lpdA.
- Oxaloacetate <=> L-Aspartate. L-Aspartate + 2-Oxoglutarate <=> Oxaloacetate + L-Glutamate (R00355, EC 2.6.1.1). Catalysed by aspartate aminotransferase: MY04_3616.
- alpha-Isopropylmalate => (2R,3S)-3-Isopropylmalate. (2R,3S)-3-Isopropylmalate <=> alpha-Isopropylmalate (R10170, EC 4.2.1.33). Catalysed by 3-isopropylmalate/(R)-2-methylmalate dehydratase large subunit: leuC; 3-isopropylmalate/(R)-2-methylmalate dehydratase small subunit: leuD.
- (2R,3S)-3-Isopropylmalate => 4-Methyl-2-oxopentanoate. (2R,3S)-3-Isopropylmalate + NAD+ <=> 4-Methyl-2-oxopentanoate + CO2 + NADH + H+ (R10052, EC 1.1.1.85). Catalysed by 3-isopropylmalate dehydrogenase: leuB.
- 4-Methyl-2-oxopentanoate <=> L-Leucine. L-Leucine + 2-Oxoglutarate <=> 4-Methyl-2-oxopentanoate + L-Glutamate (R01090, EC 2.6.1.42). Catalysed by branched-chain amino acid aminotransferase: ilvE, MY04_3759.
- 4-Methyl-2-oxopentanoate => 3-Methylbutanoyl-CoA. 4-Methyl-2-oxopentanoate + CoA + NAD+ <=> 3-Methylbutanoyl-CoA + CO2 + NADH + H+ (R01651, EC 1.2.1.25). Catalysed by dihydrolipoyl dehydrogenase: lpdA.
- 2-(2'-Methylthio)ethylmalic acid <=> 3-(2'-Methylthio)ethylmalic acid (R08620, EC 4.2.1.170). Catalysed by 3-isopropylmalate/(R)-2-methylmalate dehydratase large subunit: leuC.
- Links 2-Oxo-5-methylthiopentanoic acid and Homomethionine. 2-Oxo-5-methylthiopentanoic acid + L-Amino acid <=> Homomethionine + 2-Oxo acid (R08622, EC 2.6.1.-). Catalysed by branched-chain amino acid aminotransferase: ilvE, MY04_3759.
- 2-(3'-Methylthio)propylmalic acid <=> 3-(3'-Methylthio)propylmalic acid (R08624, EC 4.2.1.170). Catalysed by 3-isopropylmalate/(R)-2-methylmalate dehydratase large subunit: leuC.
- Links 2-Oxo-6-methylthiohexanoic acid and Dihomomethionine. 2-Oxo-6-methylthiohexanoic acid + L-Amino acid <=> Dihomomethionine + 2-Oxo acid (R08626, EC 2.6.1.-). Catalysed by branched-chain amino acid aminotransferase: ilvE, MY04_3759.
- 2-(4'-Methylthio)butylmalic acid <=> 3-(4'-Methylthio)butylmalic acid (R08628, EC 4.2.1.170). Catalysed by 3-isopropylmalate/(R)-2-methylmalate dehydratase large subunit: leuC.
- 2-(5'-Methylthio)pentylmalic acid <=> 3-(5'-Methylthio)pentylmalic acid (R08634, EC 4.2.1.170). Catalysed by 3-isopropylmalate/(R)-2-methylmalate dehydratase large subunit: leuC.
- 2-(6'-Methylthio)hexylmalic acid <=> 3-(6'-Methylthio)hexylmalic acid (R08641, EC 4.2.1.170). Catalysed by 3-isopropylmalate/(R)-2-methylmalate dehydratase large subunit: leuC.
- 2-(7'-Methylthio)heptylmalic acid <=> 3-(7'-Methylthio)heptylmalic acid (R08645, EC 4.2.1.170). Catalysed by 3-isopropylmalate/(R)-2-methylmalate dehydratase large subunit: leuC.

This pathway is 2-Oxocarboxylic acid metabolism - Flammeovirga sp. MY04.
KEGG pathway flm01210
Class: Pathway map

2-Oxocarboxylic acids, also called 2-oxo acids and alpha-keto acids, are the most elementary set of metabolites that includes pyruvate (2-oxopropanoate), 2-oxobutanoate, oxaloacetate (2-oxosuccinate) and 2-oxoglutarate. This diagram illustrates the architecture of chain extension and modification reaction modules for 2-oxocarboxylic acids. The chain extension module RM001 is a tricarboxylic pathway where acetyl-CoA derived carbon is used to extend the chain length by one. The chain modification modules RM002 (including RM032) and RM033, together with a reductive amination step (RC00006 or RC00036), generate basic and branched-chain amino acids, respectively. The modification module RM030 is used in the biosynthesis of glucosinolates, a class of plant secondary metabolites, for conversion to oxime followed by addition of thio-glucose moiety. Furthermore, the chain extension from 2-oxoadipate to 2-oxosuberate is followed by coenzyme B biosynthesis in methonogenic archaea.

Modules complete in this genome
- Valine/isoleucine biosynthesis, pyruvate => valine / 2-oxobutanoate => isoleucine (M00019)
- Citrate cycle, first carbon oxidation, oxaloacetate => 2-oxoglutarate (M00010)
- Citrate cycle, second carbon oxidation, 2-oxoglutarate => oxaloacetate (M00011)
- Leucine biosynthesis, 2-oxoisovalerate => 2-oxoisocaproate (M00432)
- Pyruvate oxidation, pyruvate => acetyl-CoA (M00307)
